Geraniol degradation in Zymomonas mobilis subsp. mobilis (strain ATCC 31821 / ZM4 / CP4)
Subsystem of Path2Models BMID000000141262, a genome-scale metabolic model of Zymomonas mobilis subsp. mobilis (strain ATCC 31821 / ZM4 / CP4). It holds 1 reaction and 1 gene.
The model assigns no subsystems; reactions are grouped by the KEGG pathway of their KEGG reaction, so a group may be only a fragment of its pathway. Arrows are two-way because the pipeline did not curate directions.

1. R08092, EC 1.3.99.-
   FADH2 + (2E)-5-methylhexa-2,4-dienoyl-CoA <-> 5-methylhex-4-enoyl-CoA + FAD  (intracellular)
   Genes: ZMO0485
   KEGG R08092